Pathway: Fatty acid degradation - Mycobacterium tuberculosis KZN 605
KEGG pathway mtz00071
Organism: Mycobacterium tuberculosis KZN 605 (Prokaryotes > Bacteria > Actinomycetota > Mycobacterium)
Derived from the reference map by orthology, which does not show that the pathway is active here.
Class: Metabolism > Lipid metabolism

[beta-Oxidation (module M00087, complete in this genome)]
(1) Palmitoyl-CoA => trans-Hexadec-2-enoyl-CoA. Palmitoyl-CoA + FAD <=> trans-Hexadec-2-enoyl-CoA + FADH2 (R01279, EC 1.3.8.7, 1.3.8.8). Catalysed by acyl-CoA dehydrogenase: TBXG_002993, TBXG_000132, TBXG_000155, TBXG_000233, TBXG_003164; long-chain-acyl-CoA dehydrogenase: TBXG_001242.
(2) trans-Hexadec-2-enoyl-CoA <=> (S)-3-Hydroxyhexadecanoyl-CoA. (S)-3-Hydroxyhexadecanoyl-CoA <=> trans-Hexadec-2-enoyl-CoA + H2O (R04738, EC 4.2.1.17). Catalysed by enoyl-CoA hydratase: TBXG_002897, TBXG_001474, TBXG_002489, TBXG_000920; 3-hydroxyacyl-CoA dehydrogenase / enoyl-CoA hydratase / 3-hydroxybutyryl-CoA epimerase: TBXG_003109.
(3) (S)-3-Hydroxyhexadecanoyl-CoA <=> 3-Oxopalmitoyl-CoA. (S)-3-Hydroxyhexadecanoyl-CoA + NAD+ <=> 3-Oxopalmitoyl-CoA + NADH + H+ (R04737, EC 1.1.1.35). Catalysed by 3-hydroxyacyl-CoA dehydrogenase / enoyl-CoA hydratase / 3-hydroxybutyryl-CoA epimerase: TBXG_003109.
(4) 3-Oxopalmitoyl-CoA <=> Tetradecanoyl-CoA + Acetyl-CoA. Tetradecanoyl-CoA + Acetyl-CoA <=> CoA + 3-Oxopalmitoyl-CoA (R03991, EC 2.3.1.16). Catalysed by acetyl-CoA acyltransferase: TBXG_001173.
(5) Tetradecanoyl-CoA => trans-Tetradec-2-enoyl-CoA. Tetradecanoyl-CoA + FAD <=> trans-Tetradec-2-enoyl-CoA + FADH2 (R03990, EC 1.3.8.7, 1.3.8.8). Catalysed by acyl-CoA dehydrogenase: TBXG_002993, TBXG_000132, TBXG_000155, TBXG_000233, TBXG_003164; long-chain-acyl-CoA dehydrogenase: TBXG_001242.
(6) trans-Tetradec-2-enoyl-CoA <=> (S)-3-Hydroxytetradecanoyl-CoA. (S)-3-Hydroxytetradecanoyl-CoA <=> trans-Tetradec-2-enoyl-CoA + H2O (R04740, EC 4.2.1.17). Catalysed by enoyl-CoA hydratase: TBXG_002897, TBXG_001474, TBXG_002489, TBXG_000920; 3-hydroxyacyl-CoA dehydrogenase / enoyl-CoA hydratase / 3-hydroxybutyryl-CoA epimerase: TBXG_003109.
(7) (S)-3-Hydroxytetradecanoyl-CoA <=> 3-Oxotetradecanoyl-CoA. (S)-3-Hydroxytetradecanoyl-CoA + NAD+ <=> 3-Oxotetradecanoyl-CoA + NADH (R04739, EC 1.1.1.35). Catalysed by 3-hydroxyacyl-CoA dehydrogenase / enoyl-CoA hydratase / 3-hydroxybutyryl-CoA epimerase: TBXG_003109.
(8) 3-Oxotetradecanoyl-CoA <=> Lauroyl-CoA + Acetyl-CoA. Lauroyl-CoA + Acetyl-CoA <=> CoA + 3-Oxotetradecanoyl-CoA (R03858, EC 2.3.1.16). Catalysed by acetyl-CoA acyltransferase: TBXG_001173.
(9) Lauroyl-CoA => 2-trans-Dodecenoyl-CoA. Lauroyl-CoA + FAD <=> 2-trans-Dodecenoyl-CoA + FADH2 (R03857, EC 1.3.8.7, 1.3.8.8). Catalysed by acyl-CoA dehydrogenase: TBXG_002993, TBXG_000132, TBXG_000155, TBXG_000233, TBXG_003164; long-chain-acyl-CoA dehydrogenase: TBXG_001242.
(10) 2-trans-Dodecenoyl-CoA <=> (S)-3-Hydroxydodecanoyl-CoA. (S)-3-Hydroxydodecanoyl-CoA <=> 2-trans-Dodecenoyl-CoA + H2O (R04170, EC 4.2.1.17). Catalysed by enoyl-CoA hydratase: TBXG_002897, TBXG_001474, TBXG_002489, TBXG_000920; 3-hydroxyacyl-CoA dehydrogenase / enoyl-CoA hydratase / 3-hydroxybutyryl-CoA epimerase: TBXG_003109.
(11) (S)-3-Hydroxydodecanoyl-CoA <=> 3-Oxododecanoyl-CoA. (S)-3-Hydroxydodecanoyl-CoA + NAD+ <=> 3-Oxododecanoyl-CoA + NADH + H+ (R04741, EC 1.1.1.35). Catalysed by 3-hydroxyacyl-CoA dehydrogenase / enoyl-CoA hydratase / 3-hydroxybutyryl-CoA epimerase: TBXG_003109.
(12) 3-Oxododecanoyl-CoA <=> Decanoyl-CoA + Acetyl-CoA. Decanoyl-CoA + Acetyl-CoA <=> CoA + 3-Oxododecanoyl-CoA (R04742, EC 2.3.1.16). Catalysed by acetyl-CoA acyltransferase: TBXG_001173.
(13) Decanoyl-CoA => trans-Dec-2-enoyl-CoA. Decanoyl-CoA + FAD <=> trans-Dec-2-enoyl-CoA + FADH2 (R04754, EC 1.3.8.7, 1.3.8.8). Catalysed by acyl-CoA dehydrogenase: TBXG_002993, TBXG_000132, TBXG_000155, TBXG_000233, TBXG_003164; long-chain-acyl-CoA dehydrogenase: TBXG_001242.
(14) trans-Dec-2-enoyl-CoA <=> (S)-Hydroxydecanoyl-CoA. (S)-Hydroxydecanoyl-CoA <=> trans-Dec-2-enoyl-CoA + H2O (R04744, EC 4.2.1.17). Catalysed by enoyl-CoA hydratase: TBXG_002897, TBXG_001474, TBXG_002489, TBXG_000920; 3-hydroxyacyl-CoA dehydrogenase / enoyl-CoA hydratase / 3-hydroxybutyryl-CoA epimerase: TBXG_003109.
(15) (S)-Hydroxydecanoyl-CoA <=> 3-Oxodecanoyl-CoA. Reaction R04743. No gene is listed for this step.
(16) 3-Oxodecanoyl-CoA <=> Octanoyl-CoA + Acetyl-CoA. Octanoyl-CoA + Acetyl-CoA <=> CoA + 3-Oxodecanoyl-CoA (R03778, EC 2.3.1.16). Catalysed by acetyl-CoA acyltransferase: TBXG_001173.
(17) Octanoyl-CoA => trans-Oct-2-enoyl-CoA. Octanoyl-CoA + FAD <=> trans-Oct-2-enoyl-CoA + FADH2 (R03777, EC 1.3.8.7, 1.3.8.8). Catalysed by acyl-CoA dehydrogenase: TBXG_002993, TBXG_000132, TBXG_000155, TBXG_000233, TBXG_003164; long-chain-acyl-CoA dehydrogenase: TBXG_001242.
(18) trans-Oct-2-enoyl-CoA <=> (S)-3-Hydroxyoctanoyl-CoA. (S)-3-Hydroxyoctanoyl-CoA <=> trans-Oct-2-enoyl-CoA + H2O (R04746, EC 4.2.1.17). Catalysed by enoyl-CoA hydratase: TBXG_002897, TBXG_001474, TBXG_002489, TBXG_000920; 3-hydroxyacyl-CoA dehydrogenase / enoyl-CoA hydratase / 3-hydroxybutyryl-CoA epimerase: TBXG_003109.
(19) (S)-3-Hydroxyoctanoyl-CoA <=> 3-Oxooctanoyl-CoA. (S)-3-Hydroxyoctanoyl-CoA + NAD+ <=> 3-Oxooctanoyl-CoA + NADH + H+ (R04745, EC 1.1.1.35). Catalysed by 3-hydroxyacyl-CoA dehydrogenase / enoyl-CoA hydratase / 3-hydroxybutyryl-CoA epimerase: TBXG_003109.
(20) 3-Oxooctanoyl-CoA <=> Hexanoyl-CoA + Acetyl-CoA. Hexanoyl-CoA + Acetyl-CoA <=> CoA + 3-Oxooctanoyl-CoA (R04747, EC 2.3.1.16). Catalysed by acetyl-CoA acyltransferase: TBXG_001173.
(21) Hexanoyl-CoA => trans-Hex-2-enoyl-CoA. Hexanoyl-CoA + FAD <=> trans-Hex-2-enoyl-CoA + FADH2 (R04751, EC 1.3.8.7, 1.3.8.8). Catalysed by acyl-CoA dehydrogenase: TBXG_002993, TBXG_000132, TBXG_000155, TBXG_000233, TBXG_003164; long-chain-acyl-CoA dehydrogenase: TBXG_001242.
(22) trans-Hex-2-enoyl-CoA <=> (S)-Hydroxyhexanoyl-CoA. (S)-Hydroxyhexanoyl-CoA <=> trans-Hex-2-enoyl-CoA + H2O (R04749, EC 4.2.1.17). Catalysed by enoyl-CoA hydratase: TBXG_002897, TBXG_001474, TBXG_002489, TBXG_000920; 3-hydroxyacyl-CoA dehydrogenase / enoyl-CoA hydratase / 3-hydroxybutyryl-CoA epimerase: TBXG_003109.
(23) (S)-Hydroxyhexanoyl-CoA <=> 3-Oxohexanoyl-CoA. (S)-Hydroxyhexanoyl-CoA + NAD+ <=> 3-Oxohexanoyl-CoA + NADH + H+ (R04748, EC 1.1.1.35). Catalysed by 3-hydroxyacyl-CoA dehydrogenase / enoyl-CoA hydratase / 3-hydroxybutyryl-CoA epimerase: TBXG_003109.
(24) 3-Oxohexanoyl-CoA <=> Butanoyl-CoA + Acetyl-CoA. Acetyl-CoA + Butanoyl-CoA <=> CoA + 3-Oxohexanoyl-CoA (R01177, EC 2.3.1.16, 2.3.1.9). Catalysed by acetyl-CoA C-acetyltransferase: TBXG_000246, TBXG_002109, TBXG_003110, TBXG_003054, TBXG_003561, TBXG_003571, TBXG_002635, TBXG_002893, TBXG_003538; acetyl-CoA acyltransferase: TBXG_001173.
(25) Butanoyl-CoA => Crotonoyl-CoA. Butanoyl-CoA + FAD <=> FADH2 + Crotonoyl-CoA (R01175, EC 1.3.8.7). Catalysed by acyl-CoA dehydrogenase: TBXG_002993, TBXG_000132, TBXG_000155, TBXG_000233, TBXG_003164.
(26) Crotonoyl-CoA <=> (S)-3-Hydroxybutanoyl-CoA. (S)-3-Hydroxybutanoyl-CoA <=> Crotonoyl-CoA + H2O (R03026, EC 4.2.1.17). Catalysed by enoyl-CoA hydratase: TBXG_002897, TBXG_001474, TBXG_002489, TBXG_000920; 3-hydroxyacyl-CoA dehydrogenase / enoyl-CoA hydratase / 3-hydroxybutyryl-CoA epimerase: TBXG_003109.
(27) (S)-3-Hydroxybutanoyl-CoA <=> Acetoacetyl-CoA. (S)-3-Hydroxybutanoyl-CoA + NAD+ <=> Acetoacetyl-CoA + NADH + H+ (R01975, EC 1.1.1.35). Catalysed by 3-hydroxyacyl-CoA dehydrogenase / enoyl-CoA hydratase / 3-hydroxybutyryl-CoA epimerase: TBXG_003109.
(28) Acetoacetyl-CoA <=> Acetyl-CoA. 2 Acetyl-CoA <=> CoA + Acetoacetyl-CoA (R00238, EC 2.3.1.16, 2.3.1.9). Catalysed by acetyl-CoA C-acetyltransferase: TBXG_000246, TBXG_002109, TBXG_003110, TBXG_003054, TBXG_003561, TBXG_003571, TBXG_002635, TBXG_002893, TBXG_003538; acetyl-CoA acyltransferase: TBXG_001173.

[Further reactions]
Hexadecanoic acid <=> Palmitoyl-CoA. ATP + Hexadecanoic acid + CoA <=> AMP + Palmitoyl-CoA + Diphosphate (R01280, EC 6.2.1.3). Catalysed by long-chain-fatty-acid---CoA ligase: TBXG_001777.
(S)-3-Hydroxybutanoyl-CoA <=> (R)-3-Hydroxybutanoyl-CoA (R03276, EC 5.1.2.3). Catalysed by 3-hydroxyacyl-CoA dehydrogenase / enoyl-CoA hydratase / 3-hydroxybutyryl-CoA epimerase: TBXG_003109.
Acyl-carrier protein + Long-chain fatty acid <=> Long-chain acyl-[acyl-carrier protein]. ATP + Long-chain fatty acid + Acyl-carrier protein <=> AMP + Diphosphate + Long-chain acyl-[acyl-carrier protein] (R01406, EC 6.2.1.20). Catalysed by long-chain-fatty-acid--[acyl-carrier-protein] ligase: TBXG_002613.
Glutaryl-CoA => Crotonoyl-CoA. Glutaryl-CoA + FAD <=> FADH2 + Crotonoyl-CoA + CO2 (R02487, EC 1.3.8.6). Catalysed by glutaryl-CoA dehydrogenase: TBXG_000399.
Primary alcohol <=> Aldehyde. Primary alcohol + NAD+ <=> Aldehyde + NADH + H+ (R00623, EC 1.1.1.1). Catalysed by alcohol dehydrogenase: TBXG_000164, TBXG_002428; S-(hydroxymethyl)glutathione dehydrogenase / alcohol dehydrogenase: TBXG_000769; alcohol dehydrogenase, propanol-preferring: TBXG_002114.
Aldehyde <=> Fatty acid. Aldehyde + NAD+ + H2O <=> Fatty acid + NADH + H+ (R00631, EC 1.2.1.3). Catalysed by aldehyde dehydrogenase (NAD+): TBXG_000148, TBXG_000225, TBXG_000776.
Fatty acid => omega-Hydroxy fatty acid. Fatty acid + Oxygen + 2 Reduced rubredoxin + 2 H+ <=> omega-Hydroxy fatty acid + 2 Oxidized rubredoxin + H2O (R01347, EC 1.14.15.3). Catalysed by alkane 1-monooxygenase: TBXG_003280.
Oxidized rubredoxin => Reduced rubredoxin. 2 Reduced rubredoxin + NAD+ + H+ <=> 2 Oxidized rubredoxin + NADH (R02000, EC 1.18.1.3). Catalysed by 3-phenylpropionate/trans-cinnamate dioxygenase ferredoxin reductase component: TBXG_002107.
Reduced rubredoxin + Alkane => Primary alcohol + Oxidized rubredoxin. Alkane + 2 Reduced rubredoxin + Oxygen + 2 H+ <=> 2 Oxidized rubredoxin + Primary alcohol + H2O (R02281, EC 1.14.15.3). Catalysed by alkane 1-monooxygenase: TBXG_003280.

[Modules complete in this genome]
beta-Oxidation, acyl-CoA synthesis (M00086)
beta-Oxidation (M00087)
